One subsystem of SRR9274819.asm1 (Gibbons-Lab/2021_microbiome_course_data), a genome-scale metabolic model of an organism or community that the file does not name: 3 reactions and 1 gene.
The model file names no subsystems; reactions are grouped by the subsystem or pathway that their identifiers have in BiGG, VMH, KEGG or MetaCyc, so a group may be only a fragment of its pathway.

1. Hydroxymethylpyrimidine kinase (CTP)
   4-Amino-5-hydroxymethyl-2-methylpyrimidine + CTP -> 4-Amino-2-methyl-5-phosphomethylpyrimidine + CDP + H+  (cytosol)
   Genes: k141_35_143
   MetaNetX MNXR143165

2. Hydroxymethylpyrimidine kinase (UTP)
   4-Amino-5-hydroxymethyl-2-methylpyrimidine + UTP -> 4-Amino-2-methyl-5-phosphomethylpyrimidine + H+ + UDP  (cytosol)
   Genes: k141_35_143
   MetaNetX MNXR143166

3. Hydroxymethylpyrimidine kinase (GTP)
   4-Amino-5-hydroxymethyl-2-methylpyrimidine + GTP -> 4-Amino-2-methyl-5-phosphomethylpyrimidine + GDP + H+  (cytosol)
   Genes: k141_35_143
   MetaNetX MNXR143167

Subsystem: Vitamins and Cofactor Biosynthesis